Glycerophospholipid metabolism in Klebsiella pneumoniae subsp pneumoniae KPNIH10 (part 2 of 2)
Subsystem of AGORA2 Klebsiella pneumoniae subsp pneumoniae KPNIH10, a genome-scale metabolic model of Klebsiella pneumoniae subsp pneumoniae KPNIH10, version 2.01. It holds 211 reactions and 92 genes.
Reactions are grouped by the subsystem they have in other AGORA2 strains.

- CDP-1,2-dianteisoheptadecanoylglycerol (14-methyl-hexadecanoyl, anteiso-C17) + L-serine -> CMP + H+ + Phosphatidylserine (14-methyl-hexadecanoyl, anteiso-C17) in the cytoplasm. anteisoheptadecanoyl-CDPdiacylglycerol-serine O-phosphatidyltransferase (EC 2.7.8.8), encoded by KPNIH10_RS20355.
- H+ + Phosphatidylserine (14-methyl-hexadecanoyl, anteiso-C17) -> CO2 + Phosphatidylethanolamine (14-methyl-hexadecanoyl, anteiso-C17) in the cytoplasm. anteisoheptadecanoyl-phosphatidylserine decarboxylase (EC 4.1.1.65), encoded by KPNIH10_RS02205.
- Glycerol 3-phosphate + H+ + fa1coa,Iso-C14:0 CoA Isotetradecanoyl-CoA -> 1-isotetradecanoyl-sn-glycerol 3-phosphate (12-methyl-tridecanoyl, iso-C14) + CoA in the cytoplasm. isotetradecanoyl-glycerol-3-phosphate O-acyltransferase (EC 2.3.1.15), encoded by KPNIH10_RS01465 or WP_002916866.1 or (KPNIH10_RS23615 and KPNIH10_RS10160).
- 1-isotetradecanoyl-sn-glycerol 3-phosphate (12-methyl-tridecanoyl, iso-C14) + fa1coa,Iso-C14:0 CoA Isotetradecanoyl-CoA -> CoA + H+ + 1,2-diisotetradecanoyl-sn-glycerol 3-phosphate (12-methyl-tridecanoyl, iso-C14) in the cytoplasm. isotetradecanoyl-1-acylglycerol-3-phosphate O-acyltransferase (EC 2.3.1.51), encoded by KPNIH10_RS23470 or WP_002916826.1.
- CTP + H+ + 1,2-diisotetradecanoyl-sn-glycerol 3-phosphate (12-methyl-tridecanoyl, iso-C14) -> CDP-1,2-diisotetradecanoylglycerol (12-methyl-tridecanoyl, iso-C14) + Diphosphate in the cytoplasm. isotetradecanoyl-phosphatidate cytidylyltransferase (EC 2.7.7.41), encoded by KPNIH10_RS04835 or WP_002889318.1.
- CDP-1,2-diisotetradecanoylglycerol (12-methyl-tridecanoyl, iso-C14) + Glycerol 3-phosphate -> CMP + H+ + Phosphatidylglycerophosphate (12-methyltridecanoyl, iso-C14) in the cytoplasm. isotetradecanoyl-CDPdiacylglycerolsn-glycerol-3-phosphate 3-phosphatidyltransferase (EC 2.7.8.5), encoded by KPNIH10_RS17395 or WP_002911537.1.
- H2O + Phosphatidylglycerophosphate (12-methyltridecanoyl, iso-C14) -> Phosphatidylglycerol (12-methyltridecanoyl, iso-C14) + phosphate in the cytoplasm. isotetradecanoyl-Phosphatidylglycerophosphate phosphohydrolase (EC 3.1.3.27), encoded by KPNIH10_RS05825 or WP_004191729.1 or WP_002901779.1 or KPNIH10_RS11190.
- CDP-1,2-diisotetradecanoylglycerol (12-methyl-tridecanoyl, iso-C14) + L-serine -> CMP + H+ + Phosphatidylserine (12-methyl-tridecanoyl, iso-C14) in the cytoplasm. isotetradecanoyl-CDPdiacylglycerol-serine O-phosphatidyltransferase (EC 2.7.8.8), encoded by KPNIH10_RS20355.
- H+ + Phosphatidylserine (12-methyl-tridecanoyl, iso-C14) -> CO2 + Phosphatidylethanolamine (12-methyl-tridecanoyl, iso-C14) in the cytoplasm. isotetradecanoyl-phosphatidylserine decarboxylase (EC 4.1.1.65), encoded by KPNIH10_RS02205.
- Glycerol 3-phosphate + H+ + fa3coa,Iso-C15:0 CoA Isopentadecanoyl-CoA -> 1-isopentadecanoyl-sn-glycerol 3-phosphate (13-methyl-tetradecanoyl, iso-C15) + CoA in the cytoplasm. isopentadecanoyl-glycerol-3-phosphate O-acyltransferase (EC 2.3.1.15), encoded by WP_002916866.1 or KPNIH10_RS01465 or (KPNIH10_RS10160 and KPNIH10_RS23615).
- 1-isopentadecanoyl-sn-glycerol 3-phosphate (13-methyl-tetradecanoyl, iso-C15) + fa3coa,Iso-C15:0 CoA Isopentadecanoyl-CoA -> CoA + H+ + 1,2-diisopentadecanoyl-sn-glycerol 3-phosphate (13-methyl-tetradecanoyl, iso-C15) in the cytoplasm. isopentadecanoyl-1-acylglycerol-3-phosphate O-acyltransferase (EC 2.3.1.51), encoded by KPNIH10_RS23470 or WP_002916826.1.
- CTP + H+ + 1,2-diisopentadecanoyl-sn-glycerol 3-phosphate (13-methyl-tetradecanoyl, iso-C15) -> CDP-1,2-diisopentadecanoylglycerol (13-methyl-tetradecanoyl, iso-C15) + Diphosphate in the cytoplasm. isopentadecanoyl-phosphatidate cytidylyltransferase (EC 2.7.7.41), encoded by KPNIH10_RS04835 or WP_002889318.1.
- CDP-1,2-diisopentadecanoylglycerol (13-methyl-tetradecanoyl, iso-C15) + Glycerol 3-phosphate -> CMP + H+ + Phosphatidylglycerophosphate (13-methyltetradecanoyl, iso-C15) in the cytoplasm. isopentadecanoyl-CDPdiacylglycerolsn-glycerol-3-phosphate 3-phosphatidyltransferase (EC 2.7.8.5), encoded by WP_002911537.1 or KPNIH10_RS17395.
- H2O + Phosphatidylglycerophosphate (13-methyltetradecanoyl, iso-C15) -> Phosphatidylglycerol (13-methyltetradecanoyl, iso-C15) + phosphate in the cytoplasm. isopentadecanoyl-Phosphatidylglycerophosphate phosphohydrolase (EC 3.1.3.27), encoded by KPNIH10_RS05825 or WP_004191729.1 or KPNIH10_RS11190 or WP_002901779.1.
- CDP-1,2-diisopentadecanoylglycerol (13-methyl-tetradecanoyl, iso-C15) + L-serine -> CMP + H+ + Phosphatidylserine (13-methyl-tetradecanoyl, iso-C15) in the cytoplasm. isopentadecanoyl-CDPdiacylglycerol-serine O-phosphatidyltransferase (EC 2.7.8.8), encoded by KPNIH10_RS20355.
- H+ + Phosphatidylserine (13-methyl-tetradecanoyl, iso-C15) -> CO2 + Phosphatidylethanolamine (13-methyl-tetradecanoyl, iso-C15) in the cytoplasm. isopentadecanoyl-phosphatidylserine decarboxylase (EC 4.1.1.65), encoded by KPNIH10_RS02205.
- Glycerol 3-phosphate + H+ + fa6coa,Iso-C16:0 CoA Isohexadecanoyl-CoA -> 1-isohexadecanoyl-sn-glycerol 3-phosphate (14-methyl-pentadecanoyl, iso-C16) + CoA in the cytoplasm. isohexadecanoyl-glycerol-3-phosphate O-acyltransferase (EC 2.3.1.15), encoded by KPNIH10_RS01465 or WP_002916866.1 or (KPNIH10_RS23615 and KPNIH10_RS10160).
- 1-isohexadecanoyl-sn-glycerol 3-phosphate (14-methyl-pentadecanoyl, iso-C16) + fa6coa,Iso-C16:0 CoA Isohexadecanoyl-CoA -> CoA + H+ + 1,2-diisohexadecanoyl-sn-glycerol 3-phosphate (14-methyl-pentadecanoyl, iso-C16) in the cytoplasm. isohexadecanoyl-1-acylglycerol-3-phosphate O-acyltransferase (EC 2.3.1.51), encoded by KPNIH10_RS23470 or WP_002916826.1.
- CTP + H+ + 1,2-diisohexadecanoyl-sn-glycerol 3-phosphate (14-methyl-pentadecanoyl, iso-C16) -> CDP-1,2-diisohexadecanoylglycerol (14-methyl-pentadecanoyl, iso-C16) + Diphosphate in the cytoplasm. isohexadecanoyl-phosphatidate cytidylyltransferase (EC 2.7.7.41), encoded by WP_002889318.1 or KPNIH10_RS04835.
- CDP-1,2-diisohexadecanoylglycerol (14-methyl-pentadecanoyl, iso-C16) + Glycerol 3-phosphate -> CMP + H+ + Phosphatidylglycerophosphate (14-methylpentadecanoyl, iso-C16) in the cytoplasm. isohexadecanoyl-CDPdiacylglycerolsn-glycerol-3-phosphate 3-phosphatidyltransferase (EC 2.7.8.5), encoded by WP_002911537.1 or KPNIH10_RS17395.
- H2O + Phosphatidylglycerophosphate (14-methylpentadecanoyl, iso-C16) -> Phosphatidylglycerol (14-methylpentadecanoyl, iso-C16) + phosphate in the cytoplasm. isohexadecanoyl-Phosphatidylglycerophosphate phosphohydrolase (EC 3.1.3.27), encoded by KPNIH10_RS05825 or WP_004191729.1 or WP_002901779.1 or KPNIH10_RS11190.
- CDP-1,2-diisohexadecanoylglycerol (14-methyl-pentadecanoyl, iso-C16) + L-serine -> CMP + H+ + Phosphatidylserine (14-methyl-pentadecanoyl, iso-C16) in the cytoplasm. isohexadecanoyl-CDPdiacylglycerol-serine O-phosphatidyltransferase (EC 2.7.8.8), encoded by KPNIH10_RS20355.
- H+ + Phosphatidylserine (14-methyl-pentadecanoyl, iso-C16) -> CO2 + Phosphatidylethanolamine (14-methyl-pentadecanoyl, iso-C16) in the cytoplasm. isohexadecanoyl-phosphatidylserine decarboxylase (EC 4.1.1.65), encoded by KPNIH10_RS02205.
- Glycerol 3-phosphate + fa11coa, Iso-C17:0 CoA Isoheptadecanoyl-CoA -> 1-isoheptadecanoyl-sn-glycerol 3-phosphate (15-methyl-hexadecanoyl, iso-C17) + CoA in the cytoplasm. isoheptadecanoyl-glycerol-3-phosphate O-acyltransferase (EC 2.3.1.15), encoded by KPNIH10_RS01465 or WP_002916866.1 or (KPNIH10_RS23615 and KPNIH10_RS10160).
- 1-isoheptadecanoyl-sn-glycerol 3-phosphate (15-methyl-hexadecanoyl, iso-C17) + fa11coa, Iso-C17:0 CoA Isoheptadecanoyl-CoA -> CoA + 1,2-diisoheptadecanoyl-sn-glycerol 3-phosphate (15-methyl-hexadecanoyl, iso-C17) in the cytoplasm. isoheptadecanoyl-1-acylglycerol-3-phosphate O-acyltransferase (EC 2.3.1.51), encoded by WP_002916826.1 or KPNIH10_RS23470.
- CTP + H+ + 1,2-diisoheptadecanoyl-sn-glycerol 3-phosphate (15-methyl-hexadecanoyl, iso-C17) -> CDP-1,2-diisoheptadecanoylglycerol (15-methyl-hexadecanoyl, iso-C17) + Diphosphate in the cytoplasm. isoheptadecanoyl-phosphatidate cytidylyltransferase (EC 2.7.7.41), encoded by WP_002889318.1 or KPNIH10_RS04835.
- CDP-1,2-diisoheptadecanoylglycerol (15-methyl-hexadecanoyl, iso-C17) + Glycerol 3-phosphate -> CMP + H+ + Phosphatidylglycerophosphate (15-methyl-hexadecanoyl, iso-C17) in the cytoplasm. isoheptadecanoyl-CDPdiacylglycerolsn-glycerol-3-phosphate 3-phosphatidyltransferase (EC 2.7.8.5), encoded by WP_002911537.1 or KPNIH10_RS17395.
- H2O + Phosphatidylglycerophosphate (15-methyl-hexadecanoyl, iso-C17) -> Phosphatidylglycerol (15-methyl-hexadecanoyl, iso-C17) + phosphate in the cytoplasm. isoheptadecanoyl-Phosphatidylglycerophosphate phosphohydrolase (EC 3.1.3.27), encoded by WP_004191729.1 or KPNIH10_RS05825 or WP_002901779.1 or KPNIH10_RS11190.
- CDP-1,2-diisoheptadecanoylglycerol (15-methyl-hexadecanoyl, iso-C17) + L-serine -> CMP + H+ + Phosphatidylserine (15-methyl-hexadecanoyl, iso-C17) in the cytoplasm. isoheptadecanoyl-CDPdiacylglycerol-serine O-phosphatidyltransferase (EC 2.7.8.8), encoded by KPNIH10_RS20355.
- H+ + Phosphatidylserine (15-methyl-hexadecanoyl, iso-C17) -> CO2 + Phosphatidylethanolamine (15-methyl-hexadecanoyl, iso-C17) in the cytoplasm. isoheptadecanoyl-phosphatidylserine decarboxylase (EC 4.1.1.65), encoded by KPNIH10_RS02205.
- Glycerol 3-phosphate + NADP+ -> Dihydroxyacetone phosphate + H+ + NADPH in the cytoplasm. glycerol-3-phosphate dehydrogenase (NADP) (EC 1.1.1.94), encoded by KPNIH10_RS26260 or KPNIH10_RS26260.
- Glycerol 3-phosphate + Ubiquinone-8 -> Dihydroxyacetone phosphate + Ubiquinol-8 in the cytoplasm. glycerol-3-phosphate dehydrogenase (ubiquinone-8) (EC 1.1.99.5), encoded by WP_002920554.1.
- Glycerol 3-phosphate + Menaquinone 8 -> Dihydroxyacetone phosphate + Menaquinol 8 in the cytoplasm. glycerol-3-phosphate dehydrogenase (menaquinone-8) (EC 1.1.99.5), encoded by KPNIH10_RS25405 or ((WP_004151111.1 or KPNIH10_RS18730) and KPNIH10_RS18725).
- 2-Demethylmenaquinone 8 + Glycerol 3-phosphate -> 2-Demethylmenaquinol 8 + Dihydroxyacetone phosphate in the cytoplasm. glycerol-3-phosphate dehydrogenase (demethylmenaquinone-8) (EC 1.1.99.5), encoded by KPNIH10_RS25405 or ((KPNIH10_RS18730 or WP_004151111.1) and KPNIH10_RS18725).
- FAD + Glycerol 3-phosphate -> Dihydroxyacetone phosphate + FADH2 in the cytoplasm. glycerol 3 phosphate dehydrogenase FAD irreversible, encoded by KPNIH10_RS18730 or WP_004151111.1 or KPNIH10_RS25405 or KPNIH10_RS18725 or WP_002920554.1.
- CDP-1,2-ditetradecanoylglycerol + L-serine -> CMP + H+ + phosphatidylserine (ditetradecanoyl, n-C14:0) in the cytoplasm. Phosphatidylserine syntase (n-C14:0) (EC 2.7.8.8), encoded by KPNIH10_RS20355.
- H+ + phosphatidylserine (ditetradecanoyl, n-C14:0) -> CO2 + phosphatidylethanolamine (ditetradecanoyl, n-C14:0) in the cytoplasm. Phosphatidylserine decarboxylase (n-C14:0) (EC 4.1.1.65), encoded by KPNIH10_RS02205.
- N-Acyl-L-amino acid + H2O <-> R total + H+ + L-2-Amino acid in the cytoplasm. N-Acyl-L-amino-acid amidohydrolase, encoded by WP_002913766.1.
- ATP + CoA + Pimelate -> AMP + Pimeloyl-CoA + Diphosphate in the cytoplasm. 6-carboxyhexanoate-CoA ligase (EC 6.2.1.14), no gene assigned.
- choline phosphate(1-) + CTP + H+ -> CDPcholine + Diphosphate in the cytoplasm. Choline Phosphate Cytididyltransferase (EC 2.7.7.15), encoded by WP_071526609.1.
- 1-alkyl 2-acylglycerol + CDPcholine <-> 1-alkyl 2-acylglycerol 3-phosphocholine + CMP + H2O + H+ in the cytoplasm. 1-Alkyl-2-acylglycerol: choline phosphotransferase, encoded by WP_004152903.1.
- 1-Alkyl-2-acetyl-sn-glycerol + CDPcholine <-> 2-Acetyl-1-alkyl-sn-glycero-3-phosphocholine + CMP + H+ in the cytoplasm. CDP-choline:1-alkyl-2-acetylglycerol cholinephosphotransferase, encoded by WP_004152903.1.
- CTP + H+ + N-Trimethyl-2-aminoethylphosphonate -> CMP-N-trimethyl-2-aminoethylphosphonate + Diphosphate in the cytoplasm. Choline-Phosphate Cytidylyltransferase (EC 2.7.7.15), encoded by WP_071526609.1.
- 1,2-Diacyl-sn-glycerol (didodecanoyl, n-C12:0) + ATP -> ADP + H+ + 1,2-didodecanoyl-sn-glycerol 3-phosphate in the cytoplasm. diacylglycerol kinase (n-C12:0) (EC 2.7.1.107), encoded by WP_002884819.1 or KPNIH10_RS01470.
- 1,2-Diacyl-sn-glycerol (ditetradecanoyl, n-C14:0) + ATP -> ADP + H+ + 1,2-ditetradecanoyl-sn-glycerol 3-phosphate in the cytoplasm. diacylglycerol kinase (n-C14:0) (EC 2.7.1.107), encoded by WP_002884819.1 or KPNIH10_RS01470.
- 1,2-Diacyl-sn-glycerol (ditetradec-7-enoyl, n-C14:1) + ATP -> ADP + H+ + 1,2-ditetradec-7-enoyl-sn-glycerol 3-phosphate in the cytoplasm. diacylglycerol kinase (n-C14:1) (EC 2.7.1.107), encoded by WP_002884819.1 or KPNIH10_RS01470.
- 1,2-Diacyl-sn-glycerol (dihexadecanoyl, n-C16:0) + ATP -> ADP + H+ + 1,2-dihexadecanoyl-sn-glycerol 3-phosphate in the cytoplasm. diacylglycerol kinase (n-C16:0) (EC 2.7.1.107), encoded by WP_002884819.1 or KPNIH10_RS01470.
- 1,2-Diacyl-sn-glycerol (dihexadec-9-enoyl, n-C16:1) + ATP -> ADP + H+ + 1,2-dihexadec-9-enoyl-sn-glycerol 3-phosphate in the cytoplasm. diacylglycerol kinase (n-C16:1) (EC 2.7.1.107), encoded by KPNIH10_RS01470 or WP_002884819.1.
- 1,2-Diacyl-sn-glycerol (dioctadecanoyl, n-C18:0) + ATP -> ADP + H+ + 1,2-dioctadecanoyl-sn-glycerol 3-phosphate in the cytoplasm. diacylglycerol kinase (n-C18:0) (EC 2.7.1.107), encoded by KPNIH10_RS01470 or WP_002884819.1.
- 1,2-Diacyl-sn-glycerol (dioctadec-11-enoyl, n-C18:1) + ATP -> ADP + H+ + 1,2-dioctadec-11-enoyl-sn-glycerol 3-phosphate in the cytoplasm. diacylglycerol kinase (n-C18:1) (EC 2.7.1.107), encoded by KPNIH10_RS01470 or WP_002884819.1.
- (2-Aminoethyl)phosphonate + CTP + H+ -> CMP-2-aminoethylphosphonate + Diphosphate in the cytoplasm. Ethanolamine-Phosphate Cytidylyltransferase (EC 2.7.7.14), encoded by KPNIH10_RS07825.
- sn-Glycero-3-phosphocholine + H2O -> Choline + Glycerol 3-phosphate + H+ in the cytoplasm. Glycerophosphodiester Phosphodiesterase (Glycerophosphocholine) (EC 3.1.4.2, 3.1.4.46), encoded by WP_002889724.1 or KPNIH10_RS25500 or WP_002913018.1 or KPNIH10_RS05130 or WP_002920785.1 or KPNIH10_RS18715.
- Choline + NADP+ <-> betaine aldehyde + H+ + NADPH in the cytoplasm. Choline dehydrogenase (NADP), encoded by KPNIH10_RS15275 or WP_004151585.1 or KPNIH10_RS25800 or WP_002886990.1 or WP_002901714.1 or KPNIH10_RS14430 or KPNIH10_RS13190 or WP_002901258.1 or WP_004151164.1 or KPNIH10_RS26640 or WP_004151427.1 or KPNIH10_RS02905 or KPNIH10_RS16250 or WP_002904422.1.
- cholesterol + Phosphatidylcholine -> lysophosphatidylcholine + cholesterol ester in the cytoplasm. Phosphatidylcholine:Sterol O-Acyltransferase (EC 2.3.1.43), encoded by WP_004151700.1 or KPNIH10_RS08475.
- 2-Acyl-Sn-Glycero-3-Phosphocholine <-> lysophosphatidylcholine in the cytoplasm. Lysolecithin 2,3-acylmutase, encoded by WP_002918370.1 or KPNIH10_RS24285.
- 1,2-Dianteisoheptadecanoyl-sn-glycerol + ATP -> ADP + H+ + 1,2-dianteisoheptadecanoyl-sn-glycerol 3-phosphate (14-methyl-hexadecanoyl, anteiso-C17) in the cytoplasm. anteisoheptadecanoyl-Diacylglycerol kinase (EC 2.7.1.107), encoded by KPNIH10_RS01470 or WP_002884819.1.
- 1,2-Dianteisopentadecanoyl-sn-glycerol + ATP -> ADP + H+ + 1,2-dianteisopentadecanoyl-sn-glycerol 3-phosphate (12-methyl-tetradecanoyl, anteiso-C15) in the cytoplasm. anteisopentadecanoyl-Diacylglycerol kinase (EC 2.7.1.107), encoded by WP_002884819.1 or KPNIH10_RS01470.
- 1,2-Diisoheptadecanoyl-sn-glycerol + ATP -> ADP + H+ + 1,2-diisoheptadecanoyl-sn-glycerol 3-phosphate (15-methyl-hexadecanoyl, iso-C17) in the cytoplasm. isoheptadecanoyl-Diacylglycerol kinase (EC 2.7.1.107), encoded by KPNIH10_RS01470 or WP_002884819.1.
- 1,2-Diisohexadecanoyl-sn-glycerol + ATP -> ADP + H+ + 1,2-diisohexadecanoyl-sn-glycerol 3-phosphate (14-methyl-pentadecanoyl, iso-C16) in the cytoplasm. isohexadecanoyl-Diacylglycerol kinase (EC 2.7.1.107), encoded by KPNIH10_RS01470 or WP_002884819.1.
- 1,2-Diisopentadecanoyl-sn-glycerol + ATP -> ADP + H+ + 1,2-diisopentadecanoyl-sn-glycerol 3-phosphate (13-methyl-tetradecanoyl, iso-C15) in the cytoplasm. isopentadecanoyl-Diacylglycerol kinase (EC 2.7.1.107), encoded by KPNIH10_RS01470 or WP_002884819.1.
- 1,2-Diisotetradecanoyl-sn-glycerol + ATP -> ADP + H+ + 1,2-diisotetradecanoyl-sn-glycerol 3-phosphate (12-methyl-tridecanoyl, iso-C14) in the cytoplasm. isotetradecanoyl-Diacylglycerol kinase (EC 2.7.1.107), encoded by KPNIH10_RS01470 or WP_002884819.1.
- 1-Acyl-sn-glycero-3-phosphoethanolamine (n-C12:0) + H2O -> laurate + sn-Glycero-3-phosphoethanolamine + H+ in the cytoplasm. Lysophospholipase L1 (2-acylglycerophosphoethanolamine, n-C12:0) (EC 3.1.1.5), encoded by WP_002883412.1 or KPNIH10_RS00910.
- sn-Glycero-3-phosphoethanolamine + H2O -> Ethanolamine + Glycerol 3-phosphate + H+ in the cytoplasm. Glycerophosphodiester phosphodiesterase (Glycerophosphoethanolamine) (EC 3.1.4.46), encoded by KPNIH10_RS05130 or WP_002920785.1 or WP_002889724.1 or WP_002913018.1 or KPNIH10_RS25500 or KPNIH10_RS18715.
- 1-Acyl-sn-glycero-3-phosphoethanolamine (n-C14:0) + H2O -> sn-Glycero-3-phosphoethanolamine + H+ + tetradecanoate (n-C14:0) in the cytoplasm. Lysophospholipase L1 (2-acylglycerophosphoethanolamine, n-C14:0) (EC 3.1.1.5), encoded by WP_002883412.1 or KPNIH10_RS00910.
- 1-Acyl-sn-glycero-3-phosphoethanolamine (n-C14:1) + H2O -> sn-Glycero-3-phosphoethanolamine + H+ + tetradecenoate (n-C14:1) in the cytoplasm. Lysophospholipase L1 (2-acylglycerophosphoethanolamine, n-C14:1) (EC 3.1.1.5), encoded by WP_002883412.1 or KPNIH10_RS00910.
- 1-Acyl-sn-glycero-3-phosphoethanolamine (n-C16:0) + H2O -> sn-Glycero-3-phosphoethanolamine + H+ + Hexadecanoate (n-C16:0) in the cytoplasm. Lysophospholipase L1 (2-acylglycerophosphoethanolamine, n-C16:0) (EC 3.1.1.5), encoded by KPNIH10_RS00910 or WP_002883412.1.
- 1-Acyl-sn-glycero-3-phosphoethanolamine (n-C16:1) + H2O -> sn-Glycero-3-phosphoethanolamine + H+ + Hexadecenoate (n-C16:1) in the cytoplasm. Lysophospholipase L1 (2-acylglycerophosphoethanolamine, n-C16:1) (EC 3.1.1.5), encoded by WP_002883412.1 or KPNIH10_RS00910.
- 1-Acyl-sn-glycero-3-phosphoethanolamine (n-C18:0) + H2O -> sn-Glycero-3-phosphoethanolamine + H+ + octadecanoate (n-C18:0) in the cytoplasm. Lysophospholipase L1 (2-acylglycerophosphoethanolamine, n-C18:0) (EC 3.1.1.5), encoded by KPNIH10_RS00910 or WP_002883412.1.
- 1-Acyl-sn-glycero-3-phosphoethanolamine (n-C18:1) + H2O -> sn-Glycero-3-phosphoethanolamine + H+ + octadecenoate (n-C18:1) in the cytoplasm. Lysophospholipase L1 (2-acylglycerophosphoethanolamine, n-C18:1) (EC 3.1.1.5), encoded by KPNIH10_RS00910 or WP_002883412.1.
- 1-Acyl-sn-glycero-3-phosphoglycerol (n-C12:0) + H2O -> laurate + Glycerophosphoglycerol + H+ in the cytoplasm. Lysophospholipase L1 (2-acylglycerophosphoglycerol, n-C12:0) (EC 3.1.1.5), encoded by KPNIH10_RS00910 or WP_002883412.1.
- Glycerophosphoglycerol + H2O -> Glycerol 3-phosphate + Glycerol + H+ in the cytoplasm. Glycerophosphodiester phosphodiesterase (Glycerophosphoglycerol) (EC 3.1.4.46), encoded by WP_002913018.1 or KPNIH10_RS25500 or WP_002889724.1 or WP_002920785.1 or KPNIH10_RS05130 or KPNIH10_RS18715.
- 1-Acyl-sn-glycero-3-phosphoglycerol (n-C14:0) + H2O -> Glycerophosphoglycerol + H+ + tetradecanoate (n-C14:0) in the cytoplasm. Lysophospholipase L1 (2-acylglycerophosphoglycerol, n-C14:0) (EC 3.1.1.5), encoded by WP_002883412.1 or KPNIH10_RS00910.
- 1-Acyl-sn-glycero-3-phosphoglycerol (n-C14:1) + H2O -> Glycerophosphoglycerol + H+ + tetradecenoate (n-C14:1) in the cytoplasm. Lysophospholipase L1 (2-acylglycerophosphoglycerol, n-C14:1) (EC 3.1.1.5), encoded by KPNIH10_RS00910 or WP_002883412.1.
- 1-Acyl-sn-glycero-3-phosphoglycerol (n-C16:0) + H2O -> Glycerophosphoglycerol + H+ + Hexadecanoate (n-C16:0) in the cytoplasm. Lysophospholipase L1 (2-acylglycerophosphoglycerol, n-C16:0) (EC 3.1.1.5), encoded by KPNIH10_RS00910 or WP_002883412.1.
- 1-Acyl-sn-glycero-3-phosphoglycerol (n-C16:1) + H2O -> Glycerophosphoglycerol + H+ + Hexadecenoate (n-C16:1) in the cytoplasm. Lysophospholipase L1 (2-acylglycerophosphoglycerol, n-C16:1) (EC 3.1.1.5), encoded by KPNIH10_RS00910 or WP_002883412.1.
- 1-Acyl-sn-glycero-3-phosphoglycerol (n-C18:0) + H2O -> Glycerophosphoglycerol + H+ + octadecanoate (n-C18:0) in the cytoplasm. Lysophospholipase L1 (2-acylglycerophosphoglycerol, n-C18:0) (EC 3.1.1.5), encoded by WP_002883412.1 or KPNIH10_RS00910.
- 1-Acyl-sn-glycero-3-phosphoglycerol (n-C18:1) + H2O -> Glycerophosphoglycerol + H+ + octadecenoate (n-C18:1) in the cytoplasm. Lysophospholipase L1 (2-acylglycerophosphoglycerol, n-C18:1) (EC 3.1.1.5), encoded by KPNIH10_RS00910 or WP_002883412.1.
- 2-dodecanoyl-sn-glycerol 3-phosphate + H2O -> laurate + Glycerol 3-phosphate + 2 H+ in the cytoplasm. Lysophospholipase L2 (2-acylglycerophosphotidate, n-C12:0) (EC 3.1.1.5), encoded by KPNIH10_RS00910 or WP_002883412.1.
- 2-tetradecanoyl-sn-glycerol 3-phosphate + H2O -> Glycerol 3-phosphate + 2 H+ + tetradecanoate (n-C14:0) in the cytoplasm. Lysophospholipase L2 (2-acylglycerophosphotidate, n-C14:0) (EC 3.1.1.5), encoded by WP_002883412.1 or KPNIH10_RS00910.
- 2-tetradec-7-enoyl-sn-glycerol 3-phosphate + H2O -> Glycerol 3-phosphate + 2 H+ + tetradecenoate (n-C14:1) in the cytoplasm. Lysophospholipase L2 (2-acylglycerophosphotidate, n-C14:1) (EC 3.1.1.5), encoded by KPNIH10_RS00910 or WP_002883412.1.
- 2-hexadecanoyl-sn-glycerol 3-phosphate + H2O -> Glycerol 3-phosphate + 2 H+ + Hexadecanoate (n-C16:0) in the cytoplasm. Lysophospholipase L2 (2-acylglycerophosphotidate, n-C16:0) (EC 3.1.1.5), encoded by WP_002883412.1 or KPNIH10_RS00910.
- 2-hexadec-9-enoyl-sn-glycerol 3-phosphate + H2O -> Glycerol 3-phosphate + 2 H+ + Hexadecenoate (n-C16:1) in the cytoplasm. Lysophospholipase L2 (2-acylglycerophosphotidate, n-C16:1) (EC 3.1.1.5), encoded by WP_002883412.1 or KPNIH10_RS00910.
- 2-octadecanoyl-sn-glycerol 3-phosphate + H2O -> Glycerol 3-phosphate + 2 H+ + octadecanoate (n-C18:0) in the cytoplasm. Lysophospholipase L2 (2-acylglycerophosphotidate, n-C18:0) (EC 3.1.1.5), encoded by WP_002883412.1 or KPNIH10_RS00910.
- 2-octadec-11-enoyl-sn-glycerol 3-phosphate + H2O -> Glycerol 3-phosphate + 2 H+ + octadecenoate (n-C18:1) in the cytoplasm. Lysophospholipase L2 (2-acylglycerophosphotidate, n-C18:1) (EC 3.1.1.5), encoded by KPNIH10_RS00910 or WP_002883412.1.
- 2-Acyl-sn-glycero-3-phosphoethanolamine (n-C12:0) + H2O -> laurate + sn-Glycero-3-phosphoethanolamine + H+ in the cytoplasm. Lysophospholipase L2 (2-acylglycerophosphoethanolamine, n-C12:0) (EC 3.1.1.5), encoded by KPNIH10_RS00910 or WP_002883412.1.
- 2-Acyl-sn-glycero-3-phosphoethanolamine (n-C14:0) + H2O -> sn-Glycero-3-phosphoethanolamine + H+ + tetradecanoate (n-C14:0) in the cytoplasm. Lysophospholipase L2 (2-acylglycerophosphoethanolamine, n-C14:0) (EC 3.1.1.5), encoded by KPNIH10_RS00910 or WP_002883412.1.
- 2-Acyl-sn-glycero-3-phosphoethanolamine (n-C14:1) + H2O -> sn-Glycero-3-phosphoethanolamine + H+ + tetradecenoate (n-C14:1) in the cytoplasm. Lysophospholipase L2 (2-acylglycerophosphoethanolamine, n-C14:1) (EC 3.1.1.5), encoded by KPNIH10_RS00910 or WP_002883412.1.
- 2-Acyl-sn-glycero-3-phosphoethanolamine (n-C16:0) + H2O -> sn-Glycero-3-phosphoethanolamine + H+ + Hexadecanoate (n-C16:0) in the cytoplasm. Lysophospholipase L2 (2-acylglycerophosphoethanolamine, n-C16:0) (EC 3.1.1.5), encoded by WP_002883412.1 or KPNIH10_RS00910.
- 2-Acyl-sn-glycero-3-phosphoethanolamine (n-C16:1) + H2O -> sn-Glycero-3-phosphoethanolamine + H+ + Hexadecenoate (n-C16:1) in the cytoplasm. Lysophospholipase L2 (2-acylglycerophosphoethanolamine, n-C16:1) (EC 3.1.1.5), encoded by WP_002883412.1 or KPNIH10_RS00910.
- 2-Acyl-sn-glycero-3-phosphoethanolamine (n-C18:0) + H2O -> sn-Glycero-3-phosphoethanolamine + H+ + octadecanoate (n-C18:0) in the cytoplasm. Lysophospholipase L2 (2-acylglycerophosphoethanolamine, n-C18:0) (EC 3.1.1.5), encoded by KPNIH10_RS00910 or WP_002883412.1.
- 2-Acyl-sn-glycero-3-phosphoethanolamine (n-C18:1) + H2O -> sn-Glycero-3-phosphoethanolamine + H+ + octadecenoate (n-C18:1) in the cytoplasm. Lysophospholipase L2 (2-acylglycerophosphoethanolamine, n-C18:1) (EC 3.1.1.5), encoded by WP_002883412.1 or KPNIH10_RS00910.
- 2-Acyl-sn-glycero-3-phosphoglycerol (n-C12:0) + H2O -> laurate + Glycerophosphoglycerol + H+ in the cytoplasm. Lysophospholipase L2 (2-acylglycerophosphoglycerol, n-C12:0) (EC 3.1.1.5), encoded by KPNIH10_RS00910 or WP_002883412.1.
- 2-Acyl-sn-glycero-3-phosphoglycerol (n-C14:0) + H2O -> Glycerophosphoglycerol + H+ + tetradecanoate (n-C14:0) in the cytoplasm. Lysophospholipase L2 (2-acylglycerophosphoglycerol, n-C14:0) (EC 3.1.1.5), encoded by WP_002883412.1 or KPNIH10_RS00910.
- 2-Acyl-sn-glycero-3-phosphoglycerol (n-C14:1) + H2O -> Glycerophosphoglycerol + H+ + tetradecenoate (n-C14:1) in the cytoplasm. Lysophospholipase L2 (2-acylglycerophosphoglycerol, n-C14:1) (EC 3.1.1.5), encoded by KPNIH10_RS00910 or WP_002883412.1.
- 2-Acyl-sn-glycero-3-phosphoglycerol (n-C16:0) + H2O -> Glycerophosphoglycerol + H+ + Hexadecanoate (n-C16:0) in the cytoplasm. Lysophospholipase L2 (2-acylglycerophosphoglycerol, n-C16:0) (EC 3.1.1.5), encoded by KPNIH10_RS00910 or WP_002883412.1.
- 2-Acyl-sn-glycero-3-phosphoglycerol (n-C16:1) + H2O -> Glycerophosphoglycerol + H+ + Hexadecenoate (n-C16:1) in the cytoplasm. Lysophospholipase L2 (2-acylglycerophosphoglycerol, n-C16:1) (EC 3.1.1.5), encoded by KPNIH10_RS00910 or WP_002883412.1.
- 2-Acyl-sn-glycero-3-phosphoglycerol (n-C18:0) + H2O -> Glycerophosphoglycerol + H+ + octadecanoate (n-C18:0) in the cytoplasm. Lysophospholipase L2 (2-acylglycerophosphoglycerol, n-C18:0) (EC 3.1.1.5), encoded by KPNIH10_RS00910 or WP_002883412.1.
- 2-Acyl-sn-glycero-3-phosphoglycerol (n-C18:1) + H2O -> Glycerophosphoglycerol + H+ + octadecenoate (n-C18:1) in the cytoplasm. Lysophospholipase L2 (2-acylglycerophosphoglycerol, n-C18:1) (EC 3.1.1.5), encoded by KPNIH10_RS00910 or WP_002883412.1.
- H2O + Serine phosphoethanolamine <-> O-phosphonatoethanaminium(1-) + H+ + L-serine in the cytoplasm. Serine-phosphoethanolamine ethanolaminephosphohydrolase, encoded by KPNIH10_RS23520 or KPNIH10_RS02890.
- CTP + O-phosphonatoethanaminium(1-) + H+ -> CDP-ethanolamine(1-) + Diphosphate in the cytoplasm. Phosphoethanolamine Cytidyltransferase (EC 2.7.7.14), encoded by KPNIH10_RS07825.
- 1-alkyl 2-acylglycerol + CDP-ethanolamine(1-) + H+ -> 1-alkyl 2-acylglycerol 3-phosphoethanolamine + CMP + H2O in the cytoplasm. Alkyl Acylglycerol Phosphoethanolamine Transferase, encoded by WP_002888562.1 or KPNIH10_RS04295.
- S-Adenosyl-L-methionine + O-phosphonatoethanaminium(1-) <-> N-methylethanolaminium phosphate(1-) + S-Adenosyl-L-homocysteine + H+ in the cytoplasm. S-Adenosyl-L-Methionine:Ethanolamine-Phosphate N-Methyltransferase (EC 2.1.1.103), encoded by WP_004150429.1.
- N-methylethanolaminium phosphate(1-) + CTP + H+ <-> CDP-N-methylethanolamine + Diphosphate in the cytoplasm. CTP:N-methylethanolamine-phosphate cytidylyltransferase, encoded by WP_004151063.1 or KPNIH10_RS21525.